Path2Models BMID000000141324: Biotin metabolism
Organism: Salmonella paratyphi A (strain AKU_12601)
19 reactions and 18 genes.
The model assigns no subsystems; reactions are grouped by the KEGG pathway of their KEGG reaction, so a group may be only a fragment of its pathway. Arrows are two-way because the pipeline did not curate directions.

reaction | equation | compartment | EC | gene rule | PMID
MNXR48741_i: Biotinyl-5'-AMP:apo-[carboxylase] ligase (AMP-forming) | H(+) + AMP + Holo-[carboxylase] ⇌ biotinyl-5'-AMP + Apo-[carboxylase] | intracellular | 6.3.4.10, 6.3.4.11, 6.3.4.15, 6.3.4.9 | SSPA3696 | -
MNXR934_i: biotin:CoA ligase (AMP-forming) | H(+) + ATP + biotin ⇌ diphosphate(3-) + biotinyl-5'-AMP | intracellular | 6.2.1.11, 6.3.4.10, 6.3.4.11, 6.3.4.15, 6.3.4.9 | SSPA3696 | -
MNXR1141_i: 6-Carboxyhyxanoate:CoA ligase (AMP-forming) | diphosphate(3-) + AMP + pimeloyl-CoA(5-) ⇌ CoA + pimelate(2-) + ATP | intracellular | 6.2.1.14 | MetaCyc_GH9O_2721_MONOMER | -
MNXR1455_i: 7,8-Diaminononanoate:carbon-dioxide cyclo-ligase | 3 H(+) + dethiobiotin(1-) + ADP + phosphate ⇌ 7,8-diaminononanoate cation + CO(2) + ATP | intracellular | 6.3.3.3 | SSPA1269 or SSPA1823 or MetaCyc_GH9O_1819_MONOMER or MetaCyc_GH9O_2719_MONOMER | -
MNXR733_i: 6-Carboxyhexanoyl-CoA:L-alanine C-carboxyhexanoyltransferase (decarboxylating) | H(+) + L-alanine zwitterion + pimeloyl-CoA(5-) ⇌ 8-amino-7-oxononanoic acid zwitterion + CoA + CO(2) | intracellular | 2.3.1.47 | SSPA1825 or MetaCyc_GH9O_2721_MONOMER | -
MNXR700_i: S-Adenosyl-L-methionine:8-amino-7-oxononanoate aminotransferase | 8-amino-7-oxononanoic acid zwitterion + S-adenosyl-L-methionine ⇌ 7,8-diaminononanoate cation + S-adenosyl-4-methylthio-2-oxobutanoate | intracellular | 2.6.1.62 | SSPA1827 or MetaCyc_GH9O_2723_MONOMER | -
MNXR61376_i: RXN-11484.c | 8-amino-7-oxononanoic acid zwitterion + CO(2) + holo-[acyl-carrier protein] ⇌ Pimelyl-[acyl-carrier protein] + L-alanine zwitterion | intracellular | 2.3.1.47 | SSPA1825 | -
MNXR9407_i: pimelyl-[acyl-carrier protein] methyl ester hydrolase | Pimelyl-[acyl-carrier protein] + methanol ⇌ Pimelyl-[acyl-carrier protein] methyl ester + H2O | intracellular | 3.1.1.85 | SSPA3149 | -
MNXR61374_i: pimelyl-[acyl-carrier protein]-methyl-ester:NADP+ oxidoreductase | H(+) + NADPH + Enoylpimeloyl-[acp] methyl ester ⇌ Pimelyl-[acyl-carrier protein] methyl ester + NADP(+) | intracellular | 1.3.1.10 | SSPA1095 | -
MNXR61368_i: 3-hydroxyglutaryl-[acp]-methyl-ester:NADP+ oxidoreductase | H(+) + NADPH + 3-Ketoglutaryl-[acp] methyl ester ⇌ NADP(+) + 3-Hydroxyglutaryl-[acp] methyl ester | intracellular | 1.1.1.100 | SSPA1540 | -
MNXR61369_i: 3-hydroxyglutaryl-[acp]-methyl-ester hydro-lyase | H2O + Enoylglutaryl-[acp] methyl ester ⇌ 3-Hydroxyglutaryl-[acp] methyl ester | intracellular | 4.2.1.59 | SSPA0226 | -
MNXR61370_i: glutaryl-[acp]-methyl-ester:NADP+ oxidoreductase | H(+) + NADPH + Enoylglutaryl-[acp] methyl ester ⇌ NADP(+) + Glutaryl-[acp] methyl ester | intracellular | 1.3.1.10 | SSPA1095 | -
MNXR61371_i: glutaryl-[acp]-methyl-ester:malonyl-[acyl-carrier protein] C-acyltransferase (decarboxylating) | CO(2) + holo-[acyl-carrier protein] + 3-Ketopimeloyl-[acp] methyl ester ⇌ carboxyacetyl-[acyl-carrier protein] + Glutaryl-[acp] methyl ester | intracellular | 2.3.1.179, 2.3.1.41 | SSPA0450 or SSPA1538 | -
MNXR61181_i: S-adenosyl-L-methionine:malonyl-CoA O-methyltransferase | H(+) + S-adenosyl-L-homocysteine + Malonyl-[acp] methyl ester ⇌ S-adenosyl-L-methionine + carboxyacetyl-[acyl-carrier protein] | intracellular | 2.1.1.197 | SSPA1824 | -
MNXR59220_i: dethiobiotin:sulfur sulfurtransferase | 2 H(+) + dethiobiotin(1-) + 2 S-adenosyl-L-methionine + 2 e(-) + a sulfur acceptor ⇌ biotin + 2 5'-deoxyadenosine + 2 L-methionine zwitterion | intracellular | 2.8.1.6 | SSPA1826 | -
MNXR26768_i: Biotin sulfoxide reductase | H2O + biotin + NADP(+) ⇌ H(+) + biotinate sulfoxide + NADPH | intracellular | 1.-.-.- | SSPA3263 | -
MNXR61367_i: malonyl-[acyl-carrier protein]-methyl-ester:malonyl-[acyl-carrier protein] C-acyltransferase | CO(2) + holo-[acyl-carrier protein] + 3-Ketoglutaryl-[acp] methyl ester ⇌ carboxyacetyl-[acyl-carrier protein] + Malonyl-[acp] methyl ester | intracellular | 2.3.1.179, 2.3.1.41 | SSPA0450 or SSPA1538 | -
MNXR61372_i: 3-hydroxypimeloyl-[acp]-methyl-ester:NADP+ oxidoreductase | H(+) + NADPH + 3-Ketopimeloyl-[acp] methyl ester ⇌ NADP(+) + 3-Hydroxypimeloyl-[acp] methyl ester | intracellular | 1.1.1.100 | SSPA1540 | -
MNXR61373_i: 3-hydroxypimeloyl-[acp]-methyl-ester hydro-lyase | H2O + Enoylpimeloyl-[acp] methyl ester ⇌ 3-Hydroxypimeloyl-[acp] methyl ester | intracellular | 4.2.1.59 | SSPA0226 | -

Genes: SSPA3696, SSPA1826, SSPA1269, SSPA1823, MetaCyc_GH9O_1819_MONOMER, MetaCyc_GH9O_2719_MONOMER, SSPA1827, MetaCyc_GH9O_2723_MONOMER, SSPA1825, MetaCyc_GH9O_2721_MONOMER, SSPA3149, SSPA1824, SSPA1540, SSPA0226, SSPA1095, SSPA0450, SSPA1538, SSPA3263